One subsystem of AGORA2 Klebsiella pneumoniae UHKPC29, a genome-scale metabolic model of Klebsiella pneumoniae UHKPC29, version 2.01: 5 reactions and 11 genes.
Reactions are grouped by the subsystem they have in other AGORA2 strains.

1. 2,3-dihydroxybenzoate adenylate synthase, EC 2.7.7.58
   2,3-Dihydroxybenzoate + ATP + H+ → (2,3-Dihydroxybenzoyl)adenylate + Diphosphate  (cytoplasm)
   Genes: HK47_RS04975

2. Malonate decarboxylase, EC 4.1.1.89
   Malonate + H+ → Acetate + CO2  (cytoplasm)
   Genes: unknown gene and HK47_RS19925 and (WP_002888347.1 or WP_004152239.1) and HK47_RS19915 and HK47_RS19920 and HK47_RS19905 and unknown gene

3. NADPH protein-disulfide oxidoreductase
   NADP+ + Protein dithiol ⇌ H+ + NADPH + Protein disulfide  (cytoplasm)
   Genes: HK47_RS00760

4. triphosphoribosyl-dephospho-CoA synthase
   ATP + Dephospho-CoA + H+ ⇌ Adenine + 2-(5-triphosphoribosyl)-3-dephospho-CoA  (cytoplasm)
   Genes: WP_002913827.1 or HK47_RS23940

5. Peptide-methionine thioredoxin-disulfide S-oxidoreductase
   H2O + Peptide-L-methionine + Oxidized thioredoxin ⇌ Peptide-L-methionine (R)-S-oxide + Reduced thioredoxin  (cytoplasm)
   Genes: HK47_RS26140

Genes: HK47_RS04975, HK47_RS19925, WP_002888347.1, WP_004152239.1, HK47_RS19915, HK47_RS19920, HK47_RS19905, HK47_RS00760, WP_002913827.1, HK47_RS23940, HK47_RS26140

Subsystem: Others